1496.3129.PATRIC.KEGGprot.bhi (csbl/cdifficile_diet_interactions): D-Alanine metabolism
Organism: an organism or community that the file does not name
3 reactions and 6 genes.
The model file names no subsystems; reactions are grouped by the subsystem or pathway that their identifiers have in BiGG, VMH, KEGG or MetaCyc, so a group may be only a fragment of its pathway.
Gene identifiers with a prefix, such as cth:Cthe_2697, appear to be sequence matches in KEGG and can belong to other species.

1. ALAR (rxn38030_c), EC 5.1.1.1
   L-Alanine ⇌ D-Alanine  (cytosol)
   Genes: cth:Cthe_2697 or cdf:CD630_34630

2. D-Alanine:poly(ribitol phosphate) ligase (AMP-forming) (rxn06227_c), EC 6.1.1.13
   (Ribitol phosphate)n + ATP + D-Alanine ⇌ O-D-Alanyl-poly(ribitol phosphate) + PPi + AMP + H+  (cytosol)
   Genes: cdc:CD196_2695 or cdf:CD630_28530

3. ALAALAr (rxn38070_c), EC 6.3.2.4
   ATP + 2 D-Alanine → ADP + Phosphate + H+ + Ala-Ala  (cytosol)
   Genes: mmn:midi_01206 or cdf:CD630_14080

Genes: cth:Cthe_2697, cdf:CD630_34630, cdc:CD196_2695, cdf:CD630_28530, mmn:midi_01206, cdf:CD630_14080